AGORA2 Escherichia coli 2735000: Lipopolysaccharide biosynthesis
Organism: Escherichia coli 2735000
30 reactions and 29 genes.

1. 3-deoxy-D-manno-octulosonic-acid 8-phosphate synthease, reversible (KDOPSr), EC 2.5.1.55
   D-Arabinose 5-phosphate + Water + Phosphoenolpyruvate <=> 3-Deoxy-D-manno-octulosonate 8-phosphate + hydrogenphosphate  (cytosol)
   Genes: EC2735000_RS06990
   MetaNetX MNXR3176

2. 3-deoxy-manno-octulosonate-8-phosphatase (KDOPP), EC 3.1.3.45
   Water + 3-Deoxy-D-manno-octulosonate 8-phosphate => 3-Deoxy-D-manno-2-octulosonate + hydrogenphosphate  (cytosol)
   Genes: EC2735000_RS18320
   MetaNetX MNXR3175

3. 3-deoxy-manno-octulosonate cytidylyltransferase (KDOCT2), EC 2.7.7.38
   CTP + 3-Deoxy-D-manno-2-octulosonate => CMP-3-deoxy-D-manno-octulosonate + Diphosphate  (cytosol)
   Genes: (EC2735000_RS05195 or WP_000011596.1) or (WP_001639054.1 or EC2735000_RS00865 or EC2735000_RS07960)
   MetaNetX MNXR69298

4. 3-deoxy-D-manno-octulosonic acid transferase (CDOSKT), EC 2.4.99.13
   CMP-3-deoxy-D-manno-octulosonate + KDO-lipid IV(A) <=> CMP + proton + KDO(2)-lipid IV(A)  (cytosol)
   MetaNetX MNXR3620

5. Endotoxin Synthesis (lauroyl transferase) (EDTXS1), EC 2.3.1.-
   Dodecanoyl-ACP (n-C12:0ACP) + KDO(2)-lipid IV(A) => acyl carrier protein + KDO(2)-lipid IV(A) with laurate  (cytosol)
   Genes: EC2735000_RS04115 or EC2735000_RS10305 or EC2735000_RS05925
   MetaNetX MNXR37169

6. Endotoxin Synthesis (myristoyl transferase) (EDTXS2), EC 2.3.1.-
   KDO(2)-lipid IV(A) with laurate + Myristoyl-ACP (n-C14:0ACP) => acyl carrier protein + KDO(2)-lipid (A)  (cytosol)
   MetaNetX MNXR26675

7. heptosyltransferase I (LPS core synthesis) (HEPT1), EC 2.4.1.-
   ADP-L-glycero-D-manno-heptose + KDO(2)-lipid (A) => ADP + proton + heptosyl-kdo2-lipidA  (cytosol)
   Genes: EC2735000_RS20405
   MetaNetX MNXR2941

8. heptosyltransferase II (LPS core synthesis) (HEPT2), EC 2.4.1.-
   ADP-L-glycero-D-manno-heptose + heptosyl-kdo2-lipidA => ADP + proton + heptosyl-heptosyl-kdo2-lipidA  (cytosol)
   Genes: EC2735000_RS20400
   MetaNetX MNXR2942

9. LPS heptose kinase I (LPS core synthesis) (HEPK1), EC 2.7.1.166
   ATP + heptosyl-heptosyl-kdo2-lipidA => ADP + proton + phospho-heptosyl-heptosyl-kdo2-lipidA  (cytosol)
   Genes: EC2735000_RS20440
   MetaNetX MNXR69227

10. heptosyltransferase III (LPS core synthesis) (HEPT3), EC 2.4.1.-
   ADP-L-glycero-D-manno-heptose + phospho-heptosyl-heptosyl-kdo2-lipidA => ADP + proton + heptosyl-phospho-heptosyl-heptosyl-kdo2-lipidA  (cytosol)
   Genes: EC2735000_RS20450
   MetaNetX MNXR83108

11. LPS heptose kinase II (LPS core synthesis) (HEPK2), EC 2.7.1.167
   ATP + heptosyl-phospho-heptosyl-heptosyl-kdo2-lipidA => ADP + proton + phospho-heptosyl-phospho-heptosyl-heptosyl-kdo2-lipidA  (cytosol)
   Genes: EC2735000_RS20425
   MetaNetX MNXR69228

12. 3-deoxy-D-manno-octulosonic acid transferase III (LPS core biosynthesis) (MOAT3C), EC 2.4.99.12
   CMP-3-deoxy-D-manno-octulosonate + phospho-heptosyl-phospho-heptosyl-heptosyl-kdo2-lipidA => CMP + proton + kdo-phospho-heptosyl-phospho-heptosyl-heptosyl-kdo2-lipidA  (cytosol)
   MetaNetX MNXR69478

13. rhamnosyltransferase I (LPS core biosynthesis) (RHAT1), EC 2.4.1.-
   dTDP-L-rhamnose + kdo-phospho-heptosyl-phospho-heptosyl-heptosyl-kdo2-lipidA => dTDP + proton + inner core oligosaccharide lipid A (E coli)  (cytosol)
   MetaNetX MNXR94267

14. glucosyltransferase I (LPS core synthesis) (GLCTR1), EC 2.4.1.-
   inner core oligosaccharide lipid A (E coli) + UDPglucose => glucosyl-inner core oligosaccharide lipid A + proton + UDP  (cytosol)
   Genes: EC2735000_RS20445
   MetaNetX MNXR94192

15. galactosyltransferase I (LPS core synthesis) (GALT1), EC 2.4.1.-
   glucosyl-inner core oligosaccharide lipid A + UDPglucose => galactosyl-glucosyl-inner core oligosaccharide lipid A + proton + UDP  (cytosol)
   MetaNetX MNXR69104

16. glucosyltransferase II (LPS core synthesis) (GLCTR2), EC 2.4.1.-
   galactosyl-glucosyl-inner core oligosaccharide lipid A + UDPglucose => glucosyl-galactosyl-glucosyl-inner core oligosaccharide lipid A + proton + UDP  (cytosol)
   MetaNetX MNXR69158

17. glucosyltransferase III (LPS core synthesis) (GLCTR3), EC 2.4.1.-
   glucosyl-galactosyl-glucosyl-inner core oligosaccharide lipid A + UDPglucose => glucosyl-glucosyl-galactosyl-glucosyl-inner core oligosaccharide lipid A + proton + UDP  (cytosol)
   Genes: EC2735000_RS20420
   MetaNetX MNXR69159

18. heptosyltransferase IV (LPS core synthesis) (HEPT4), EC 2.4.1.56
   ADP-L-glycero-D-manno-heptose + glucosyl-glucosyl-galactosyl-glucosyl-inner core oligosaccharide lipid A => ADP + core oligosaccharide lipid A + proton  (cytosol)
   MetaNetX MNXR83109

19. 3-deoxy-D-manno-octulosonic acid transferase (MOAT), EC 2.4.99.12
   CMP-3-deoxy-D-manno-octulosonate + 2,3,23-Tetrakis(beta-hydroxymyristoyl)-D-glucosaminyl-1,6-beta-D-glucosamine 1,4-bisphosphate => CMP + proton + KDO-lipid IV(A)  (cytosol)
   MetaNetX MNXR3619

20. sedoheptulose 7-phosphate isomerase (reversible) (S7PIr), EC 5.3.1.-
   Sedoheptulose 7-phosphate <=> D-Glycero-D-manno-heptose 7-phosphate  (cytosol)
   MetaNetX MNXR19002

21. D-glycero-D-manno-heptose 7-phosphate kinase (GMHEPK), EC 2.7.1.167, 2.7.7.70
   ATP + D-Glycero-D-manno-heptose 7-phosphate => ADP + D-Glycero-D-manno-heptose 1,7-bisphosphate + proton  (cytosol)
   MetaNetX MNXR58824

22. D-glycero-D-manno-heptose 1,7-bisphosphate phosphatase (GMHEPPA), EC 3.1.3.82, 3.1.3.83
   D-Glycero-D-manno-heptose 1,7-bisphosphate + Water => D-Glycero-D-manno-heptose 1-phosphate + hydrogenphosphate  (cytosol)
   Genes: EC2735000_RS01005 or WP_001388000.1
   MetaNetX MNXR2786

23. D-glycero-D-manno-hepose 1-phosphate adenyltransferase (GMHEPAT), EC 2.7.1.167, 2.7.7.70
   ATP + D-Glycero-D-manno-heptose 1-phosphate + proton => ADP-D-glycero-D-manno-heptose + Diphosphate  (cytosol)
   MetaNetX MNXR74523

24. ADP-D-glycero-D-manno-heptose epimerase (AGMHE), EC 5.1.3.20
   ADP-D-glycero-D-manno-heptose => ADP-L-glycero-D-manno-heptose  (cytosol)
   Genes: EC2735000_RS20395 or WP_001708341.1
   MetaNetX MNXR74422

25. dTDP-4-dehydrorhamnose reductase, reversible (TDPDRRr), EC 1.1.1.133
   dTDP-4-dehydro-6-deoxy-L-mannose(2-) + proton + Nicotinamide adenine dinucleotide phosphate - reduced <=> dTDP-L-rhamnose + Nicotinamide adenine dinucleotide phosphate  (cytosol)
   MetaNetX MNXR69950

26. UDP-3-O-acetylglucosamine deacetylase (UHGADA), EC 3.5.1.108
   Water + UDP-3-O-(3-hydroxytetradecanoyl)-N-acetylglucosamine => Acetate + UDP-3-O-(3-hydroxytetradecanoyl)-D-glucosamine  (cytosol)
   Genes: EC2735000_RS00475 or WP_000595482.1
   MetaNetX MNXR56025

27. UDP-3-O-(3-hydroxymyristoyl)glucosamine acyltransferase (U23GAAT), EC 2.3.1.191
   (R)-3-Hydroxytetradecanoyl-[acyl-carrier protein] + UDP-3-O-(3-hydroxytetradecanoyl)-D-glucosamine => acyl carrier protein + proton + UDP-2,3-bis(3-hydroxytetradecanoyl)glucosamine  (cytosol)
   Genes: EC2735000_RS00885
   MetaNetX MNXR38093

28. Lipid A disaccaride synthase (LPADSS), EC 2.4.1.182
   2,3-Bis(3-hydroxytetradecanoyl)-beta-D-glucosaminyl 1-phosphate + UDP-2,3-bis(3-hydroxytetradecanoyl)glucosamine => proton + Lipid A Disaccharide + UDP  (cytosol)
   Genes: WP_001389284.1 or EC2735000_RS00900
   MetaNetX MNXR55674

29. Tetraacyldisaccharide 4kinase (TDSK), EC 2.7.1.130
   ATP + Lipid A Disaccharide => ADP + proton + 2,3,23-Tetrakis(beta-hydroxymyristoyl)-D-glucosaminyl-1,6-beta-D-glucosamine 1,4-bisphosphate  (cytosol)
   Genes: EC2735000_RS05180 or WP_000570540.1
   MetaNetX MNXR5010

30. UDP-sugar hydrolase (USHD), EC 3.6.1.45
   Water + UDP-2,3-bis(3-hydroxytetradecanoyl)glucosamine => 2 proton + 2,3-Bis(3-hydroxytetradecanoyl)-beta-D-glucosaminyl 1-phosphate + UMP  (cytosol)
   Genes: EC2735000_RS02585
   MetaNetX MNXR5314